CP038001 (sDiegoMart/coralme): Alternate Carbon and Nitrogen source, Nucleotide Metabolism
Organism: an organism or community that the file does not name
3 reactions and 3 genes.
The model file names no subsystems; reactions are grouped by the subsystem or pathway that their identifiers have in BiGG, VMH, KEGG or MetaCyc, so a group may be only a fragment of its pathway.

1. Hydroxyisourate hydrolase, EC 3.5.2.17
   H2O + 5-Hydroxyisourate <-> 5-Hydroxy-2-oxo-4-ureido-2,5-dihydro-1H-imidazole-5-carboxylate  (cytosol)
   Genes: G_PA14_44820

2. 2 oxo 4 hydroxy 4 carboxy 5 ureidoimidazoline decarboxylase  alltn R producing
   H+ + 5-Hydroxy-2-oxo-4-ureido-2,5-dihydro-1H-imidazole-5-carboxylate -> CO2 + Allantoin  (cytosol)
   Genes: G_PA_s0001

3. 5-Hydroxy-2-oxo-4-ureido-2,5-dihydro-1H-imidazole-5-carboxylate decarboxylase, spontaneous
   H+ + 5-Hydroxy-2-oxo-4-ureido-2,5-dihydro-1H-imidazole-5-carboxylate -> CO2 + Allantoin  (cytosol)
   Genes: G_PA14_44840

Genes: G_PA14_44820, G_PA_s0001, G_PA14_44840